SRR9274755.asm1 (Gibbons-Lab/2021_microbiome_course_data): PHAs Metabolism
Organism: an organism or community that the file does not name
94 reactions and 3 genes.
The model file names no subsystems; reactions are grouped by the subsystem or pathway that their identifiers have in BiGG, VMH, KEGG or MetaCyc, so a group may be only a fragment of its pathway.

- (R)-3-Hydroxyoctanoyl-[acyl-carrier protein] + CoA <-> Acyl carrier protein + (R)-Hydroxyoctanoyl-CoA in the cytosol. 3 Hydroxyacyl ACPCoA Transacylase, no gene assigned.
- (R)-Hydroxyoctanoyl-CoA <-> H2O + Trans-Oct-2-enoyl-CoA in the cytosol. 3 hydroxyacyl Coa dehydratase   3R  3 hydroxyoctanoyl CoA, encoded by k141_93_15.
- (R)-Hydroxyoctanoyl-CoA + H2O -> 3 hydroxyoctanoic acid + CoA + H+ in the cytosol. R hydroxy acyl CoA thioesterase  C80, no gene assigned.
- 3 hydroxyoctanoic acid + ATP + CoA -> (R)-Hydroxyoctanoyl-CoA + AMP + Diphosphate in the cytosol. R 3 Hydroxyacid Acyl CoA Synthetase  C80, encoded by k141_38_20.
- 3-Oxooctanoyl-CoA + H+ + NADPH <-> (R)-Hydroxyoctanoyl-CoA + NADP+ in the cytosol. 3R  3 Hydroxyacyl CoANADP oxidoreductase (EC 1.1.1.36), encoded by k141_65_36.
- ATP + (R)-3-Hydroxybutanoate + CoA -> (R)-3-Hydroxybutyryl-CoA + AMP + Diphosphate in the cytosol. R 3 Hydroxyacid Acyl CoA Synthetase  C40, encoded by k141_38_20.
- 3-Oxodecanoyl-CoA + H+ + NADPH <-> (R)-Hydroxydecanoyl-CoA + NADP+ in the cytosol. 3R  3 Hydroxyacyl CoANADP oxidoreductase (EC 1.1.1.36), encoded by k141_65_36.
- (R)-Hydroxydecanoyl-CoA <-> Trans-Dec-2-enoyl-CoA + H2O in the cytosol. 3 hydroxyacyl Coa dehydratase   3R  3 hydroxydecanoyl CoA, encoded by k141_93_15.
- (R)-Hydroxydecanoyl-CoA + H2O -> 3 hydroxydecanoic acid + CoA + H+ in the cytosol. R hydroxy acyl CoA thioesterase  C100, no gene assigned.
- 3 hydroxydecanoic acid + ATP + CoA -> (R)-Hydroxydecanoyl-CoA + AMP + Diphosphate in the cytosol. R 3 Hydroxyacid Acyl CoA Synthetase  C100, encoded by k141_38_20.
- 3-Oxododecanoyl-CoA + H+ + NADPH <-> (R)-3-Hydroxydodecanoyl-CoA + NADP+ in the cytosol. R  Hydroxyacyl CoANADP oxidoreductase, encoded by k141_65_36.
- (R)-3-Hydroxydodecanoyl-CoA <-> Trans-Dodec-2-enoyl-CoA + H2O in the cytosol. 3 hydroxyacyl Coa dehydratase   3R  3 hydroxydodecanoyl CoA, encoded by k141_93_15.
- (R)-3-Hydroxydodecanoyl-CoA + H2O -> 3 Hydroxydodecanoic acid + CoA + H+ in the cytosol. R hydroxy acyl CoA thioesterase  C120, no gene assigned.
- 3 Hydroxydodecanoic acid + ATP + CoA -> (R)-3-Hydroxydodecanoyl-CoA + AMP + Diphosphate in the cytosol. R 3 Hydroxyacid Acyl CoA Synthetase  C120, encoded by k141_38_20.
- 3 oxo 5Z dodedecenyl CoA + H+ + NADPH <-> (R)-Hydroxydodecanoyl-5-en-CoA + NADP+ in the cytosol. R  Hydroxyacyl CoANADP oxidoreductase, encoded by k141_65_36.
- (R)-Hydroxydodecanoyl-5-en-CoA <-> Trans cis dodedeca 2 5 dienoyl CoA + H2O in the cytosol. 3 hydroxyacyl Coa dehydratase   3R  3 hydroxy  5Z  dodedecenyl CoA, encoded by k141_93_15.
- (R)-Hydroxydodecanoyl-5-en-CoA + H2O -> 3 Hydroxydodecanoic 5 en acid + CoA + H+ in the cytosol. R hydroxy acyl CoA thioesterase  C121, no gene assigned.
- 3 Hydroxydodecanoic 5 en acid + ATP + CoA -> (R)-Hydroxydodecanoyl-5-en-CoA + AMP + Diphosphate in the cytosol. R 3 Hydroxyacid Acyl CoA Synthetase  C121, encoded by k141_38_20.
- 3 oxo 6Z dodedecenyl CoA + H+ + NADPH <-> 3 hydroxy 6Z dodedecenyl CoA + NADP+ in the cytosol. R  Hydroxyacyl CoANADP oxidoreductase, encoded by k141_65_36.
- 3 hydroxy 6Z dodedecenyl CoA <-> Trans cis dodedec 2 6 dienoyl CoA + H2O in the cytosol. 3 hydroxyacyl Coa dehydratase   R  3 hydroxy  6Z  dodedecenyl CoA, encoded by k141_93_15.
- 3 hydroxy 6Z dodedecenyl CoA + H2O -> 3 Hydroxydodecanoic 6 en acid + CoA + H+ in the cytosol. R hydroxy acyl CoA thioesterase  C121d6, no gene assigned.
- 3 Hydroxydodecanoic 6 en acid + ATP + CoA -> 3 hydroxy 6Z dodedecenyl CoA + AMP + Diphosphate in the cytosol. R 3 Hydroxyacid Acyl CoA Synthetase  C121d6, encoded by k141_38_20.
- 3-Oxotetradecanoyl-CoA + H+ + NADPH <-> (R)-3-hydroxytetradecanoyl-coa + NADP+ in the cytosol. 3R  3 Hydroxyacyl CoANADP oxidoreductase (EC 1.1.1.36), encoded by k141_65_36.
- (R)-3-hydroxytetradecanoyl-coa <-> H2O + Trans-Tetradec-2-enoyl-CoA in the cytosol. 3 hydroxyacyl Coa dehydratase   3R  3 hydroxytetradecanoyl CoA, encoded by k141_93_15.
- (R)-3-hydroxytetradecanoyl-coa + H2O -> 3 Hydroxytetradecanoic acid + CoA + H+ in the cytosol. R hydroxy acyl CoA thioesterase  C140, no gene assigned.
- 3 Hydroxytetradecanoic acid + ATP + CoA -> (R)-3-hydroxytetradecanoyl-coa + AMP + Diphosphate in the cytosol. R 3 Hydroxyacid Acyl CoA Synthetase  C140, encoded by k141_38_20.
- 3 oxo 5Z tetradecenyl CoA + H+ + NADPH <-> 3 hydroxy 5Z tetradecenyl CoA + NADP+ in the cytosol. R  Hydroxyacyl CoANADP oxidoreductase, encoded by k141_65_36.
- 3 hydroxy 5Z tetradecenyl CoA <-> H2O + Trans cis tetradeca 2 5 dienoyl CoA in the cytosol. 3 hydroxyacyl Coa dehydratase   3R  3 hydroxy  5Z  tetradecenyl CoA, encoded by k141_93_15.
- 3 hydroxy 5Z tetradecenyl CoA + H2O -> 3 hydroxy 5Z tetradecenic acid + CoA + H+ in the cytosol. R hydroxy acyl CoA thioesterase  C141, no gene assigned.
- 3 hydroxy 5Z tetradecenic acid + ATP + CoA -> 3 hydroxy 5Z tetradecenyl CoA + AMP + Diphosphate in the cytosol. R 3 Hydroxyacid Acyl CoA Synthetase  C141, encoded by k141_38_20.
- 3 oxo 7Z tetradecenyl CoA + H+ + NADPH <-> (R)-3-hydroxy-cis-myristol-7-eoyl-CoA + NADP+ in the cytosol. R  Hydroxyacyl CoANADP oxidoreductase, encoded by k141_65_36.
- (R)-3-hydroxy-cis-myristol-7-eoyl-CoA <-> H2O + Trans cis tetradeca 2 7 dienoyl CoA in the cytosol. 3 hydroxyacyl Coa dehydratase   3R  3 hydroxy  7Z  tetradecenyl CoA, encoded by k141_93_15.
- (R)-3-hydroxy-cis-myristol-7-eoyl-CoA + H2O -> 3 hydroxy cis myristol 7 en + CoA + H+ in the cytosol. R hydroxy acyl CoA thioesterase  C141, no gene assigned.
- 3 hydroxy cis myristol 7 en + ATP + CoA -> (R)-3-hydroxy-cis-myristol-7-eoyl-CoA + AMP + Diphosphate in the cytosol. R 3 Hydroxyacid Acyl CoA Synthetase  C141, encoded by k141_38_20.
- 3 oxo 5Z 8Z tetradec dienyl CoA + H+ + NADPH <-> 3 hydroxy 5Z 8Z tetradecedienyl CoA + NADP+ in the cytosol. R  Hydroxyacyl CoANADP oxidoreductase, encoded by k141_65_36.
- 3 hydroxy 5Z 8Z tetradecedienyl CoA <-> H2O + Trans cis cis tetradec 2 5 8 trienoyl CoA in the cytosol. 3 hydroxyacyl Coa dehydratase   3R  3 hydroxy 5Z 8Z  tetradecedienyl CoA, encoded by k141_93_15.
- 3 hydroxy 5Z 8Z tetradecedienyl CoA + H2O -> 3 hydroxy 5Z 8Z tetradecedienic acid + CoA + H+ in the cytosol. R hydroxy acyl CoA thioesterase  C142, no gene assigned.
- 3 hydroxy 5Z 8Z tetradecedienic acid + ATP + CoA -> 3 hydroxy 5Z 8Z tetradecedienyl CoA + AMP + Diphosphate in the cytosol. R 3 Hydroxyacid Acyl CoA Synthetase  C142, encoded by k141_38_20.
- 3-Oxohexanoyl-CoA + H+ + NADPH <-> (R)-Hydroxyhexanoyl-CoA + NADP+ in the cytosol. 3R  3 Hydroxyacyl CoANADP oxidoreductase (EC 1.1.1.36), encoded by k141_65_36.
- (R)-Hydroxyhexanoyl-CoA <-> H2O + Trans-Hex-2-enoyl-CoA in the cytosol. 3 hydroxyacyl Coa dehydratase   3R  3 hydroxyhexanoyl CoA, encoded by k141_93_15.
- (R)-Hydroxyhexanoyl-CoA + H2O -> 3 hydroxyhexanoic acid + CoA + H+ in the cytosol. R hydroxy acyl CoA thioesterase  C60, no gene assigned.
- 3 hydroxyhexanoic acid + ATP + CoA -> (R)-Hydroxyhexanoyl-CoA + AMP + Diphosphate in the cytosol. R 3 Hydroxyacid Acyl CoA Synthetase  C60, encoded by k141_38_20.
- 3 oxoheptanoyl CoA + H+ + NADPH <-> 3 Hydroxyheptanoyl CoA + NADP+ in the cytosol. 3R  3 Hydroxyacyl CoANADP oxidoreductase, encoded by k141_65_36.
- 3 Hydroxyheptanoyl CoA <-> H2O + Hep 2 enoyl CoA in the cytosol. 3 hydroxyacyl Coa dehydratase   3R  3 hydroxyheptanoyl CoA, encoded by k141_93_15.
- 3 Hydroxyheptanoyl CoA + H2O -> 3 hydroxyheptanoic acid + CoA + H+ in the cytosol. R hydroxy acyl CoA thioesterase  C70, no gene assigned.
- 3 hydroxyheptanoic acid + ATP + CoA -> 3 Hydroxyheptanoyl CoA + AMP + Diphosphate in the cytosol. R 3 Hydroxyacid Acyl CoA Synthetase  C70, encoded by k141_38_20.
- 3 Oxononanoyl CoA + H+ + NADPH <-> 3 Hydroxynonanoyl CoA + NADP+ in the cytosol. 3R  3 Hydroxyacyl CoANADP oxidoreductase, encoded by k141_65_36.
- 3 Hydroxynonanoyl CoA <-> H2O + Nona 2 enoyl CoA in the cytosol. 3 hydroxyacyl Coa dehydratase   3R  3 hydroxynonanoyl CoA, encoded by k141_93_15.
- 3 Hydroxynonanoyl CoA + H2O -> 3 hydroxynonanoic acid + CoA + H+ in the cytosol. R hydroxy acyl CoA thioesterase  C90, no gene assigned.
- 3 hydroxynonanoic acid + ATP + CoA -> 3 Hydroxynonanoyl CoA + AMP + Diphosphate in the cytosol. R 3 Hydroxyacid Acyl CoA Synthetase  C90, encoded by k141_38_20.
- 3 Oxophenyldecanoyl CoA + H+ + NADPH <-> 3 Hydroxyphenyldecanoyl CoA + NADP+ in the cytosol. R  Hydroxyacyl CoANADP oxidoreductase, encoded by k141_65_36.
- 3 Hydroxyphenyldecanoyl CoA <-> H2O + Phenyl deca 2 enoyl CoA in the cytosol. 3 hydroxyacyl Coa dehydratase   3R  3 hydroxyphenyldecanoyl CoA, encoded by k141_93_15.
- 3 Hydroxyphenyldecanoyl CoA + H2O -> 3 Hydroxy 10 phenyldecanoic acid + CoA + H+ in the cytosol. R hydroxy phenyl acyl CoA thioesterase  Phenyl C100, no gene assigned.
- 3 Hydroxy 10 phenyldecanoic acid + ATP + CoA -> 3 Hydroxyphenyldecanoyl CoA + AMP + Diphosphate in the cytosol. R 3 Hydroxyacid Acyl CoA Synthetase  Phenyl C100, encoded by k141_38_20.
- 3 Oxophenylbutanoyl CoA + H+ + NADPH <-> 3 Hydroxyphenylbutanoyl CoA + NADP+ in the cytosol. R  Hydroxyacyl CoANADP oxidoreductase, encoded by k141_65_36.
- 3 Hydroxyphenylbutanoyl CoA <-> H2O + 4 Phenyl but 2 enoyl CoA in the cytosol. 3 hydroxyacyl Coa dehydratase   3R  3 hydroxyphenylbutanoyl CoA, encoded by k141_93_15.
- 3 Hydroxyphenylbutanoyl CoA + H2O -> 3 Hydroxyphenylbutanoic acid + CoA + H+ in the cytosol. R hydroxy phenyl acyl CoA thioesterase  Phenyl C40, no gene assigned.
- 3 Hydroxyphenylbutanoic acid + ATP + CoA -> 3 Hydroxyphenylbutanoyl CoA + AMP + Diphosphate in the cytosol. R 3 Hydroxyacid Acyl CoA Synthetase  Phenyl C40, encoded by k141_38_20.
- 3 Oxophenylpentanoyl CoA + H+ + NADPH <-> 3 Hydroxyphenylpentanoyl CoA + NADP+ in the cytosol. R  Hydroxyacyl CoANADP oxidoreductase, encoded by k141_65_36.
- 3 Hydroxyphenylpentanoyl CoA <-> H2O + Phenyl pent 2 enoyl CoA in the cytosol. 3 hydroxyacyl Coa dehydratase   3R  3 hydroxyphenylpentanoyl CoA, encoded by k141_93_15.
- 3 Hydroxyphenylpentanoyl CoA + H2O -> 3 Hydroxy 5 phenylpentanoic acic + CoA + H+ in the cytosol. R hydroxy phenyl acyl CoA thioesterase  Phenyl C50, no gene assigned.
- 3 Hydroxy 5 phenylpentanoic acic + ATP + CoA -> 3 Hydroxyphenylpentanoyl CoA + AMP + Diphosphate in the cytosol. R 3 Hydroxyacid Acyl CoA Synthetase  Phenyl C50, encoded by k141_38_20.
- 3 Oxophenylhexanoyl CoA + H+ + NADPH <-> 3 Hydroxyphenylhexanoyl CoA + NADP+ in the cytosol. R  Hydroxyacyl CoANADP oxidoreductase, encoded by k141_65_36.
- 3 Hydroxyphenylhexanoyl CoA <-> H2O + Phenyl hexa 2 enoyl CoA in the cytosol. 3 hydroxyacyl Coa dehydratase   3R  3 hydroxyphenylhexanoyl CoA, encoded by k141_93_15.
- 3 Hydroxyphenylhexanoyl CoA + H2O -> 3 Hydroxy 6 phenylhexanoic acid + CoA + H+ in the cytosol. R hydroxy phenyl acyl CoA thioesterase  Phenyl C60, no gene assigned.
- 3 Hydroxy 6 phenylhexanoic acid + ATP + CoA -> 3 Hydroxyphenylhexanoyl CoA + AMP + Diphosphate in the cytosol. R 3 Hydroxyacid Acyl CoA Synthetase  Phenyl C60, encoded by k141_38_20.
- 3 Oxophenylheptanoyl CoA + H+ + NADPH <-> 3 Hydroxyphenylheptanoyl CoA + NADP+ in the cytosol. R  Hydroxyacyl CoANADP oxidoreductase, encoded by k141_65_36.
- 3 Hydroxyphenylheptanoyl CoA <-> H2O + Phenyl hepta 2 enoyl CoA in the cytosol. 3 hydroxyacyl Coa dehydratase   3R  3 hydroxyphenylheptanoyl CoA, encoded by k141_93_15.
- 3 Hydroxyphenylheptanoyl CoA + H2O -> 3 Hydroxy 7 phenylheptanoic acid + CoA + H+ in the cytosol. R hydroxy phenyl acyl CoA thioesterase  Phenyl C70, no gene assigned.
- 3 Hydroxy 7 phenylheptanoic acid + ATP + CoA -> 3 Hydroxyphenylheptanoyl CoA + AMP + Diphosphate in the cytosol. R 3 Hydroxyacid Acyl CoA Synthetase  Phenyl C70, encoded by k141_38_20.
- 3 Oxophenyloctanoyl CoA + H+ + NADPH <-> 3 Hydroxyphenyloctanoyl CoA + NADP+ in the cytosol. R  Hydroxyacyl CoANADP oxidoreductase, encoded by k141_65_36.
- 3 Hydroxyphenyloctanoyl CoA <-> H2O + Phenyl octa 2 enoyl CoA in the cytosol. 3 hydroxyacyl Coa dehydratase   3R  3 hydroxyphenyloctanoyl CoA, encoded by k141_93_15.
- 3 Hydroxyphenyloctanoyl CoA + H2O -> 3 Hydroxy 8 phenyloctanoic acid + CoA + H+ in the cytosol. R hydroxy phenyl acyl CoA thioesterase  Phenyl C80, no gene assigned.
- 3 Hydroxy 8 phenyloctanoic acid + ATP + CoA -> 3 Hydroxyphenyloctanoyl CoA + AMP + Diphosphate in the cytosol. R 3 Hydroxyacid Acyl CoA Synthetase  Phenyl C80, encoded by k141_38_20.
- 3 Oxophenylnonanoyl CoA + H+ + NADPH <-> 3 Hydroxyphenylnonanoyl CoA + NADP+ in the cytosol. R  Hydroxyacyl CoANADP oxidoreductase, encoded by k141_65_36.
- 3 Hydroxyphenylnonanoyl CoA <-> H2O + Phenyl nona 2 enoyl CoA in the cytosol. 3 hydroxyacyl Coa dehydratase   3R  3 hydroxyphenylnonanoyl CoA, encoded by k141_93_15.
- 3 Hydroxyphenylnonanoyl CoA + H2O -> 3 Hydroxy 9 phenylnonanoic acid + CoA + H+ in the cytosol. R hydroxy phenyl acyl CoA thioesterase  Phenyl C90, no gene assigned.
- 3 Hydroxy 9 phenylnonanoic acid + ATP + CoA -> 3 Hydroxyphenylnonanoyl CoA + AMP + Diphosphate in the cytosol. R 3 Hydroxyacid Acyl CoA Synthetase  Phenyl C90, encoded by k141_38_20.
- 3 Oxo 6 acetylthiohexanoyl CoA + H+ + NADPH <-> 3 Hydroxy 6 acetylthiohexanoyl CoA + NADP+ in the cytosol. R  Hydroxyacyl CoANADP oxidoreductase, encoded by k141_65_36.
- 3 Hydroxy 6 acetylthiohexanoyl CoA <-> 6 acetylthiohex 2 enoyl CoA + H2O in the cytosol. 3 hydroxyacyl Coa dehydratase   3R  3 hydroxy 6 acetylthiohexanoyl CoA, encoded by k141_93_15.
- 3 Hydroxy 6 acetylthiohexanoyl CoA + H2O -> 3 Hydroxy 6acetylthiohexanoic acid + CoA + H+ in the cytosol. R hydroxy acetylthio acyl CoA thioesterase  Acetylthio C60, no gene assigned.
- 3 Hydroxy 6acetylthiohexanoic acid + ATP + CoA -> 3 Hydroxy 6 acetylthiohexanoyl CoA + AMP + Diphosphate in the cytosol. R 3 Hydroxyacid Acyl CoA Synthetase  Acetylthio C60, encoded by k141_38_20.
- 3 Hydroxy 4Z decenic acid + ATP + CoA -> 3 Hydroxy 4Z decenoyl CoA + AMP + Diphosphate in the cytosol. R 3 Hydroxyacid Acyl CoA Synthetase  C101, encoded by k141_38_20.
- 3 Hydroxy 4Z decenoyl CoA <-> 2 trans 4 cis decadienoyl CoA + H2O in the cytosol. 3 hydroxyacyl Coa dehydratase   R  3 hydroxy  4Z  decenyl CoA, encoded by k141_93_15.
- 3 Hydroxy 4Z decenoyl CoA + H2O -> 3 Hydroxy 4Z decenic acid + CoA + H+ in the cytosol. R hydroxy phenyl acyl CoA thioesterase  C101, no gene assigned.
- 3 Hydroxyhexadecanoic acid + ATP + CoA -> 3 Hydroxyhexadecanoyl CoA + AMP + Diphosphate in the cytosol. R 3 Hydroxyacid Acyl CoA Synthetase  C160, encoded by k141_38_20.
- 3 Hydroxyhexadecanoyl CoA <-> H2O + Trans-Hexadec-2-enoyl-CoA in the cytosol. 3 hydroxyacyl Coa dehydratase   3R  3 hydroxyhexadecanoyl CoA, encoded by k141_93_15.
- 3 Hydroxyhexadecanoyl CoA + H2O -> 3 Hydroxyhexadecanoic acid + CoA + H+ in the cytosol. R hydroxy acyl CoA thioesterase  C160, no gene assigned.
- 3 Hydroxypentanoic acid + ATP + CoA -> 3 Hydroxpypentoyl CoA + AMP + Diphosphate in the cytosol. R 3 Hydroxyacid Acyl CoA Synthetase  C50, encoded by k141_38_20.
- 3 Hydroxpypentoyl CoA <-> H2O + Pent-2-enoyl-CoA in the cytosol. 3 hydroxyacyl Coa dehydratase   3R  3 hydroxypentanoyl CoA, encoded by k141_93_15.
- 3 Hydroxpypentoyl CoA + H2O -> 3 Hydroxypentanoic acid + CoA + H+ in the cytosol. R hydroxy acyl CoA thioesterase  C50, no gene assigned.
- 3 Hydroxy 4 acetylthiobutanoic acid + ATP + CoA -> 3 Hydroxy 4 acetylthiobutanyl CoA + AMP + Diphosphate in the cytosol. R 3 Hydroxyacid Acyl CoA Synthetase  Acetylthio C40, encoded by k141_38_20.
- 3 Hydroxy 4 acetylthiobutanyl CoA <-> 4 acetylthiobut 2 enoyl CoA + H2O in the cytosol. 3 hydroxyacyl Coa dehydratase   3R  3 hydroxy 4 acetylthiobutanoyl CoA, encoded by k141_93_15.
- 3 Hydroxy 4 acetylthiobutanyl CoA + H2O -> 3 Hydroxy 4 acetylthiobutanoic acid + CoA + H+ in the cytosol. R hydroxy acetylthio acyl CoA thioesterase  Acetylthio C40, no gene assigned.